A KEGG organism pathway
Organism: Brevundimonas mediterranea (Prokaryotes > Bacteria > Alphaproteobacteria > Brevundimonas) (part 6 of 7)
The steps and any description are KEGG's general ones. This genome's genes are matched to them by orthology.

Further reactions:
- Xanthosine 5'-phosphate <=> Xanthosine. Xanthosine 5'-phosphate + H2O <=> Xanthosine + Orthophosphate (R02719, EC 3.1.3.5). Catalysed by 5'/3'-nucleotidase: surE; 5'-nucleotidase / UDP-sugar diphosphatase: GYM46_10790.
- dGTP <=> dGMP. dGTP + H2O <=> dGMP + Diphosphate (R01855, EC 3.6.1.-). Catalysed by XTP/dITP diphosphohydrolase: rdgB (GYM46_08025).
- dGTP <=> Deoxyguanosine. dGTP + H2O <=> Deoxyguanosine + Triphosphate (R01856, EC 3.1.5.1). Catalysed by dGTPase: GYM46_12715.
- Deoxyguanosine <=> dGMP. dGMP + H2O <=> Deoxyguanosine + Orthophosphate (R01968, EC 3.1.3.5, 3.1.3.89). Catalysed by 5'/3'-nucleotidase: surE; 5'-nucleotidase: GYM46_00890; 5'-nucleotidase / UDP-sugar diphosphatase: GYM46_10790.
- GTP <=> dGTP. GTP + Formate <=> dGTP + CO2 + H2O (R11633, EC 1.1.98.6). Catalysed by ribonucleoside-triphosphate reductase (formate): GYM46_14165.
- Dihydrofolate <=> Folate. Dihydrofolate + NAD+ <=> Folate + NADH + H+ (R02235, EC 1.5.1.3). Catalysed by dihydrofolate reductase: GYM46_16210.
- Folate <=> Tetrahydrofolate. Tetrahydrofolate + 2 NAD+ <=> Folate + 2 NADH + 2 H+ (R00937, EC 1.5.1.3). Catalysed by dihydrofolate reductase: GYM46_16210.
- Tetrahydrofolate <=> 10-Formyltetrahydrofolate. 10-Formyltetrahydrofolate + H2O <=> Formate + Tetrahydrofolate (R00944, EC 3.5.1.10). Catalysed by formyltetrahydrofolate deformylase: purU (GYM46_03455).
- Folinic acid <=> 5,10-Methenyltetrahydrofolate. ATP + Folinic acid + H+ <=> ADP + Orthophosphate + 5,10-Methenyltetrahydrofolate (R02301, EC 6.3.3.2). Catalysed by 5-formyltetrahydrofolate cyclo-ligase: GYM46_03605.
- Tetrahydrofolate <=> 10-Formyltetrahydrofolate. L-Methionyl-tRNA + 10-Formyltetrahydrofolate <=> Tetrahydrofolate + N-Formylmethionyl-tRNA (R03940, EC 2.1.2.9). Catalysed by methionyl-tRNA formyltransferase: GYM46_08130.
- Tetrahydrofolate <=> 5,10-Methenyltetrahydrofolate. 5'-Phosphoribosylglycinamide + 5,10-Methenyltetrahydrofolate + H2O <=> 5'-Phosphoribosyl-N-formylglycinamide + Tetrahydrofolate (R04326, EC 2.1.2.2). Catalysed by phosphoribosylglycinamide formyltransferase 1: GYM46_01260.
- Folate <=> Tetrahydrofolate. Tetrahydrofolate + 2 NADP+ <=> Folate + 2 NADPH + 2 H+ (R00940, EC 1.5.1.3). Catalysed by dihydrofolate reductase: GYM46_16210.
- Dihydrofolate <=> Folate. Dihydrofolate + NADP+ <=> Folate + NADPH + H+ (R02236, EC 1.5.1.3). Catalysed by dihydrofolate reductase: GYM46_16210.
- Thiosulfate <=> Sulfite. Thiosulfate + Cyanide ion <=> Sulfite + Thiocyanate (R01931, EC 2.8.1.1). Catalysed by thiosulfate/3-mercaptopyruvate sulfurtransferase: sseA.
- AMP <=> Adenine. AMP + H2O <=> Adenine + D-Ribose 5-phosphate (R00182, EC 3.2.2.4). Catalysed by AMP nucleosidase: GYM46_06315.
- Adenosine <=> Adenine. Adenosine + Orthophosphate <=> Adenine + alpha-D-Ribose 1-phosphate (R01561, EC 2.4.2.1). Catalysed by purine-nucleoside/S-methyl-5'-thioadenosine phosphorylase / adenosine deaminase: pgeF.
- ATP <=> AMP. ATP + H2O <=> AMP + Diphosphate (R00087, EC 3.6.1.9). Catalysed by nucleoside triphosphate diphosphatase: mazG.
- dATP <=> dADP. dATP + Pyruvate <=> dADP + Phosphoenolpyruvate (R01138, EC 2.7.1.40). Catalysed by pyruvate kinase: pyk.
- dADP <=> dAMP. ATP + dAMP <=> ADP + dADP (R01547, EC 2.7.4.3). Catalysed by adenylate kinase: GYM46_13540.
- dAMP <=> Deoxyadenosine. dAMP + H2O <=> Deoxyadenosine + Orthophosphate (R02088, EC 3.1.3.5, 3.1.3.89). Catalysed by 5'/3'-nucleotidase: surE; 5'-nucleotidase: GYM46_00890; 5'-nucleotidase / UDP-sugar diphosphatase: GYM46_10790.
- ATP <=> dATP. ATP + Formate <=> dATP + CO2 + H2O (R11634, EC 1.1.98.6). Catalysed by ribonucleoside-triphosphate reductase (formate): GYM46_14165.
- L-Methionine <=> L-Methionine S-oxide. L-Methionine + Thioredoxin disulfide + H2O <=> L-Methionine S-oxide + Thioredoxin (R02025, EC 1.8.4.14). Catalysed by L-methionine (R)-S-oxide reductase: GYM46_12060.
- Cob(I)yrinate a,c diamide <=> Adenosyl cobyrinate a,c diamide. Cob(I)yrinate a,c diamide + ATP <=> Adenosyl cobyrinate a,c diamide + Triphosphate (R05220, EC 2.5.1.17). Catalysed by cob(I)alamin adenosyltransferase: GYM46_06990.
- Hypoxanthine <=> Adenine. Adenine + H2O <=> Hypoxanthine + Ammonia (R01244, EC 3.5.4.2). Catalysed by adenine deaminase: GYM46_12815.
- IMP <=> Hypoxanthine. IMP + Diphosphate <=> Hypoxanthine + 5-Phospho-alpha-D-ribose 1-diphosphate (R01132, EC 2.4.2.8). Catalysed by hypoxanthine phosphoribosyltransferase: GYM46_05965.
- Dimethylallyl diphosphate <=> tRNA containing 6-isopentenyladenosine. Dimethylallyl diphosphate + tRNA adenine <=> Diphosphate + tRNA containing 6-isopentenyladenosine (R01122, EC 2.5.1.75). Catalysed by tRNA dimethylallyltransferase: miaA (GYM46_16230).
- 3-Methyl-2-oxobutanoic acid <=> [Dihydrolipoyllysine-residue (2-methylpropanoyl)transferase] S-(2-methylpropanoyl)dihydrolipoyllysine. 3-Methyl-2-oxobutanoic acid + Enzyme N6-(lipoyl)lysine <=> [Dihydrolipoyllysine-residue (2-methylpropanoyl)transferase] S-(2-methylpropanoyl)dihydrolipoyllysine + CO2 (R01701, EC 1.2.4.4). Catalysed by 2-oxoisovalerate dehydrogenase E1 component subunit alpha: GYM46_07205; 2-oxoisovalerate dehydrogenase E1 component subunit beta: GYM46_07200.
- 2-Oxobutanoate <=> 2-(alpha-Hydroxypropyl)thiamine diphosphate. 2-Oxobutanoate + Thiamin diphosphate <=> 2-(alpha-Hydroxypropyl)thiamine diphosphate + CO2 (R10996, EC 1.2.4.4). Catalysed by 2-oxoisovalerate dehydrogenase E1 component subunit alpha: GYM46_07205; 2-oxoisovalerate dehydrogenase E1 component subunit beta: GYM46_07200.
- 2-(alpha-Hydroxypropyl)thiamine diphosphate <=> Enzyme N6-(S-propyldihydrolipoyl)lysine. 2-(alpha-Hydroxypropyl)thiamine diphosphate + Enzyme N6-(lipoyl)lysine <=> Enzyme N6-(S-propyldihydrolipoyl)lysine + Thiamin diphosphate (R10997, EC 1.2.4.4). Catalysed by 2-oxoisovalerate dehydrogenase E1 component subunit alpha: GYM46_07205; 2-oxoisovalerate dehydrogenase E1 component subunit beta: GYM46_07200.
- (S)-3-Methyl-2-oxopentanoic acid <=> [Dihydrolipoyllysine-residue (2-methylpropanoyl)transferase] S-(2-methylbutanoyl)dihydrolipoyllysine. (S)-3-Methyl-2-oxopentanoic acid + Enzyme N6-(lipoyl)lysine <=> [Dihydrolipoyllysine-residue (2-methylpropanoyl)transferase] S-(2-methylbutanoyl)dihydrolipoyllysine + CO2 (R04225, EC 1.2.4.4). Catalysed by 2-oxoisovalerate dehydrogenase E1 component subunit alpha: GYM46_07205; 2-oxoisovalerate dehydrogenase E1 component subunit beta: GYM46_07200.
- (S)-2-Methylbutanoyl-CoA <=> [Dihydrolipoyllysine-residue (2-methylpropanoyl)transferase] S-(2-methylbutanoyl)dihydrolipoyllysine. (S)-2-Methylbutanoyl-CoA + Enzyme N6-(dihydrolipoyl)lysine <=> CoA + [Dihydrolipoyllysine-residue (2-methylpropanoyl)transferase] S-(2-methylbutanoyl)dihydrolipoyllysine (R03174, EC 2.3.1.168). Catalysed by 2-oxoisovalerate dehydrogenase E2 component (dihydrolipoyl transacylase): GYM46_07195.
- D-Fructose <=> D-Fructose 6-phosphate. ATP + D-Fructose <=> ADP + D-Fructose 6-phosphate (R00760, EC 2.7.1.4). Catalysed by fructokinase: GYM46_02630.
- D-Fructose 1-phosphate <=> Glycerone phosphate. D-Fructose 1-phosphate <=> Glycerone phosphate + D-Glyceraldehyde (R02568, EC 4.1.2.13). Catalysed by fructose-bisphosphate aldolase, class II: GYM46_03945.
- D-Mannose <=> D-Mannose 6-phosphate. Protein N(pi)-phospho-L-histidine + D-Mannose <=> Protein histidine + D-Mannose 6-phosphate (R02630, EC 2.7.1.191). Catalysed by mannose PTS system EIIA component: GYM46_07795.
- alpha-D-Glucose <=> beta-D-Glucose (R01602, EC 5.1.3.3). Catalysed by aldose 1-epimerase: GYM46_16590.
- beta-D-Glucose <=> beta-D-Glucose 6-phosphate. ATP + beta-D-Glucose <=> ADP + beta-D-Glucose 6-phosphate (R01600, EC 2.7.1.2). Catalysed by glucokinase: glk.
- alpha-D-Glucose <=> Dextrin. Dextrin + H2O <=> D-Glucose + Dextrin (R01791, EC 3.2.1.3). Catalysed by glucoamylase: GYM46_03870.
- CTP <=> CMP. CTP + H2O <=> CMP + Diphosphate (R00515, EC 3.6.1.9, 3.6.1.-). Catalysed by nucleoside triphosphate diphosphatase: mazG; nucleoside triphosphate pyrophosphatase: maf (GYM46_00760), GYM46_07460.
- CMP <=> Cytidine. CMP + H2O <=> Cytidine + Orthophosphate (R00511, EC 3.1.3.5). Catalysed by 5'/3'-nucleotidase: surE; 5'-nucleotidase / UDP-sugar diphosphatase: GYM46_10790.
- CMP <=> Cytidine. ATP + Cytidine <=> ADP + CMP (R00513, EC 2.7.1.48). Catalysed by uridine kinase: udk (GYM46_13600).
- CMP <=> Cytidine. UTP + Cytidine <=> UDP + CMP (R00516). Catalysed by uridine kinase: udk.
- CMP <=> Cytidine. GTP + Cytidine <=> GDP + CMP (R00517, EC 2.7.1.48). Catalysed by uridine kinase: udk.
- CMP <=> Cytidine. dATP + Cytidine <=> dADP + CMP (R01548). Catalysed by uridine kinase: udk.
- CMP <=> Cytidine. dGTP + Cytidine <=> dGDP + CMP (R02091). Catalysed by uridine kinase: udk.
- CMP <=> Cytidine. dCTP + Cytidine <=> dCDP + CMP (R02371). Catalysed by uridine kinase: udk.
- CMP <=> Cytidine. dUTP + Cytidine <=> dUDP + CMP (R02372). Catalysed by uridine kinase: udk.
- CDP <=> CMP. ATP + CMP <=> ADP + CDP (R00512, EC 2.7.4.25). Catalysed by CMP/dCMP kinase: GYM46_10425.
- dCTP <=> dUTP. dCTP + H2O <=> dUTP + Ammonia (R02325, EC 3.5.4.13). Catalysed by dCTP deaminase: GYM46_06285.
- dUDP <=> dUMP. ATP + dUMP <=> ADP + dUDP (R02098, EC 2.7.4.9). Catalysed by dTMP kinase: GYM46_16530.
- dUTP <=> UTP. UTP + Formate <=> dUTP + CO2 + H2O (R11635, EC 1.1.98.6). Catalysed by ribonucleoside-triphosphate reductase (formate): GYM46_14165.
- CTP <=> dCTP. CTP + Formate <=> dCTP + CO2 + H2O (R11636, EC 1.1.98.6). Catalysed by ribonucleoside-triphosphate reductase (formate): GYM46_14165.
- D-Lysine <=> 6-Amino-2-oxohexanoate. D-Lysine + 2-Oxo acid <=> 6-Amino-2-oxohexanoate + D-Amino acid (R02851, EC 2.6.1.21). Catalysed by D-alanine transaminase: GYM46_16440.
- L-Serine <=> L-Cysteine. L-Serine + Hydrogen sulfide <=> L-Cysteine + H2O (R00891, EC 4.2.1.22). Catalysed by cystathionine beta-synthase: GYM46_01405.
- L-Serine <=> 5,10-Methylenetetrahydromethanopterin. L-Serine + 5,6,7,8-Tetrahydromethanopterin <=> 5,10-Methylenetetrahydromethanopterin + Glycine + H2O (R09099, EC 2.1.2.1). Catalysed by glycine hydroxymethyltransferase: GYM46_16180.
- N-Acetyl-D-glucosamine <=> N-Acetyl-alpha-D-glucosamine 1-phosphate. N-Acetyl-D-glucosamine + ATP <=> N-Acetyl-alpha-D-glucosamine 1-phosphate + ADP (R08968, EC 2.7.1.162, 2.7.1.-). Catalysed by N-acetylmuramate 1-kinase: GYM46_05805.
- Chitobiose <=> N-Acetyl-D-glucosamine. Chitobiose + H2O <=> 2 N-Acetyl-D-glucosamine (R00022, EC 3.2.1.52). Catalysed by beta-N-acetylhexosaminidase: nagZ (GYM46_12725).
- Uroporphyrinogen I <=> Coproporphyrinogen I. Uroporphyrinogen I <=> Coproporphyrinogen I + 4 CO2 (R04972, EC 4.1.1.37). Catalysed by uroporphyrinogen decarboxylase: GYM46_07450.
- Heme <=> Heme O. Heme + H2O + trans,trans-Farnesyl diphosphate <=> Heme O + Diphosphate (R07411, EC 2.5.1.141). Catalysed by heme o synthase: GYM46_11155.
- Heme O <=> Heme A. Heme O + H2O + 2 Acceptor <=> Heme A + 2 Reduced acceptor (R07412, EC 1.17.99.9). Catalysed by heme a synthase: GYM46_15490.
- Hydroxyproline <=> L-1-Pyrroline-3-hydroxy-5-carboxylate. Hydroxyproline + NAD+ <=> L-1-Pyrroline-3-hydroxy-5-carboxylate + NADH + H+ (R03291, EC 1.5.1.2). Catalysed by pyrroline-5-carboxylate reductase: GYM46_11750.
- Hydroxyproline <=> L-1-Pyrroline-3-hydroxy-5-carboxylate. Hydroxyproline + NADP+ <=> L-1-Pyrroline-3-hydroxy-5-carboxylate + NADPH + H+ (R03293, EC 1.5.1.2). Catalysed by pyrroline-5-carboxylate reductase: GYM46_11750.
- alpha-D-Ribose 1-phosphate <=> D-Ribose 5-phosphate (R01057, EC 5.4.2.2). Catalysed by phosphoglucomutase: GYM46_11080; phosphomannomutase / phosphoglucomutase: GYM46_08525.
- UMP <=> UTP. UTP + H2O <=> UMP + Diphosphate (R00662, EC 3.6.1.9, 3.6.1.-). Catalysed by nucleoside triphosphate diphosphatase: mazG; nucleoside triphosphate pyrophosphatase: maf, GYM46_07460.
- UMP <=> Uridine. UMP + H2O <=> Uridine + Orthophosphate (R00963, EC 3.1.3.5). Catalysed by 5'/3'-nucleotidase: surE; 5'-nucleotidase / UDP-sugar diphosphatase: GYM46_10790.
- UMP <=> Uridine. UTP + Uridine <=> UDP + UMP (R00967). Catalysed by uridine kinase: udk.
- UMP <=> Uridine. GTP + Uridine <=> GDP + UMP (R00968, EC 2.7.1.48). Catalysed by uridine kinase: udk.
- UMP <=> Uridine. ITP + Uridine <=> IDP + UMP (R00970). Catalysed by uridine kinase: udk.
- UMP <=> Uridine. dGTP + Uridine <=> dGDP + UMP (R01880). Catalysed by uridine kinase: udk.
- UMP <=> Uridine. dTTP + Uridine <=> dTDP + UMP (R02097). Catalysed by uridine kinase: udk.
- UMP <=> Uridine. dCTP + Uridine <=> dCDP + UMP (R02327). Catalysed by uridine kinase: udk.
- UMP <=> Uridine. dUTP + Uridine <=> dUDP + UMP (R02332). Catalysed by uridine kinase: udk.
- Riboflavin <=> FMN. FMN + H2O <=> Riboflavin + Orthophosphate (R00548, EC 3.1.3.2). Catalysed by acid phosphatase (class A): GYM46_00605, GYM46_09625.
- Thiamin diphosphate <=> Thiamin monophosphate. Thiamin diphosphate + H2O <=> Thiamin monophosphate + Orthophosphate (R00615, EC 3.6.1.-). Catalysed by ribosome biogenesis GTPase / thiamine phosphate phosphatase: rsgA.
- Thiamin diphosphate <=> Thiamin triphosphate. Thiamin diphosphate + ADP <=> Thiamin triphosphate + AMP (R11319, EC 2.7.4.3). Catalysed by adenylate kinase: GYM46_13540.
- 1-Phosphatidyl-D-myo-inositol <=> Inositol 1-phosphate. 1-Phosphatidyl-D-myo-inositol + H2O <=> Inositol 1-phosphate + 1,2-Diacyl-sn-glycerol (R03332, EC 3.1.4.3). Catalysed by phospholipase C: GYM46_03275, GYM46_15470.
- Inositol 1-phosphate <=> myo-Inositol. Inositol 1-phosphate + H2O <=> myo-Inositol + Orthophosphate (R01185, EC 3.1.3.25). Catalysed by myo-inositol-1(or 4)-monophosphatase: GYM46_12915, GYM46_13295.
- Triacylated phosphatidyl-myo-inositol dimannoside <=> Triacylated phosphatidyl-myo-inositol trimannoside. GDP-D-mannose + Triacylated phosphatidyl-myo-inositol dimannoside <=> GDP + Triacylated phosphatidyl-myo-inositol trimannoside (R11994, EC 2.4.1.-). Catalysed by alpha-1,6-mannosyltransferase: GYM46_14595.
- Menaquinone <=> Menaquinol. Menaquinone + H+ + NADH <=> Menaquinol + NAD+ (R02964, EC 1.6.5.2). Catalysed by NAD(P)H dehydrogenase (quinone): GYM46_00445; NAD(P)H dehydrogenase (quinone): wrbA (GYM46_16395).
- 2-Polyprenyl-6-methoxyphenol <=> 2-Polyprenyl-6-methoxy-1,4-benzoquinone. 2-Polyprenyl-6-methoxyphenol + Oxygen <=> 2-Polyprenyl-6-methoxy-1,4-benzoquinone + H2O (R08773, EC 1.14.13.-). Catalysed by 2-octaprenyl-6-methoxyphenol hydroxylase: GYM46_07325.
- 2-Polyprenyl-6-methoxy-1,4-benzoquinone <=> 2-Polyprenyl-3-methyl-6-methoxy-1,4-benzoquinone. 2-Polyprenyl-6-methoxy-1,4-benzoquinone + S-Adenosyl-L-methionine <=> 2-Polyprenyl-3-methyl-6-methoxy-1,4-benzoquinone + S-Adenosyl-L-homocysteine (R08774). Catalysed by demethylmenaquinone methyltransferase / 2-methoxy-6-polyprenyl-1,4-benzoquinol methylase: GYM46_06930.
- 2-Polyprenyl-3-methyl-6-methoxy-1,4-benzoquinone <=> 2-Polyprenyl-3-methyl-5-hydroxy-6-methoxy-1,4-benzoquinone. 2-Polyprenyl-3-methyl-6-methoxy-1,4-benzoquinone + Reduced acceptor + Oxygen <=> 2-Polyprenyl-3-methyl-5-hydroxy-6-methoxy-1,4-benzoquinone + Acceptor + H2O (R08775, EC 1.14.13.-). Catalysed by 3-demethoxyubiquinol 3-hydroxylase: GYM46_05700.
- Links Ubiquinol and Ubiquinone. 2 Ubiquinol + Oxygen + 4 H+ <=> 2 Ubiquinone + 2 H2O + 4 H+ (R11325, EC 7.1.1.7). Catalysed by cytochrome bd ubiquinol oxidase subunit I: GYM46_02020, GYM46_12610; cytochrome bd ubiquinol oxidase subunit II: cydB (GYM46_02025), cydB (GYM46_12615).
- Links Ubiquinol and Ubiquinone. 2 Ubiquinol + Oxygen + 8 H+ <=> 2 Ubiquinone + 2 H2O + 8 H+ (R11335, EC 7.1.1.3). Catalysed by cytochrome o ubiquinol oxidase subunit II: cyoA (GYM46_16580); cytochrome o ubiquinol oxidase subunit I: cyoB (GYM46_16575).
- meso-2,6-Diaminoheptanedioate <=> UDP-N-acetylmuramoyl-L-alanyl-gamma-D-glutamyl-meso-2,6-diaminopimelate. ATP + UDP-N-acetylmuramoyl-L-alanyl-D-glutamate + meso-2,6-Diaminoheptanedioate <=> ADP + Orthophosphate + UDP-N-acetylmuramoyl-L-alanyl-gamma-D-glutamyl-meso-2,6-diaminopimelate (R02788, EC 6.3.2.13). Catalysed by UDP-N-acetylmuramoyl-L-alanyl-D-glutamate--2,6-diaminopimelate ligase: GYM46_12150.
- UDP-N-acetylmuramoyl-L-alanyl-gamma-D-glutamyl-meso-2,6-diaminopimelate <=> UDP-N-acetylmuramoyl-L-alanyl-D-glutamyl-6-carboxy-L-lysyl-D-alanyl-D-alanine. ATP + UDP-N-acetylmuramoyl-L-alanyl-gamma-D-glutamyl-meso-2,6-diaminopimelate + D-Alanyl-D-alanine <=> ADP + Orthophosphate + UDP-N-acetylmuramoyl-L-alanyl-D-glutamyl-6-carboxy-L-lysyl-D-alanyl-D-alanine (R04617, EC 6.3.2.10). Catalysed by UDP-N-acetylmuramoyl-tripeptide--D-alanyl-D-alanine ligase: murF (GYM46_12155).
- UDP-N-acetylmuramoyl-L-alanyl-D-glutamyl-6-carboxy-L-lysyl-D-alanyl-D-alanine <=> Undecaprenyl-diphospho-N-acetylmuramoyl-L-alanyl-D-glutamyl-meso-2,6-diaminopimeloyl-D-alanyl-D-alanine. UDP-N-acetylmuramoyl-L-alanyl-D-glutamyl-6-carboxy-L-lysyl-D-alanyl-D-alanine + di-trans,poly-cis-Undecaprenyl phosphate <=> UMP + Undecaprenyl-diphospho-N-acetylmuramoyl-L-alanyl-D-glutamyl-meso-2,6-diaminopimeloyl-D-alanyl-D-alanine (R05630, EC 2.7.8.13). Catalysed by phospho-N-acetylmuramoyl-pentapeptide-transferase: GYM46_12160.
- Undecaprenyl-diphospho-N-acetylmuramoyl-L-alanyl-D-glutamyl-meso-2,6-diaminopimeloyl-D-alanyl-D-alanine <=> Undecaprenyl-diphospho-N-acetylmuramoyl-(N-acetylglucosamine)-L-alanyl-D-glutamyl-meso-2,6-diaminopimeloyl-D-alanyl-D-alanine. Undecaprenyl-diphospho-N-acetylmuramoyl-L-alanyl-D-glutamyl-meso-2,6-diaminopimeloyl-D-alanyl-D-alanine + UDP-N-acetyl-alpha-D-glucosamine <=> Undecaprenyl-diphospho-N-acetylmuramoyl-(N-acetylglucosamine)-L-alanyl-D-glutamyl-meso-2,6-diaminopimeloyl-D-alanyl-D-alanine + UDP (R05032, EC 2.4.1.227). Catalysed by UDP-N-acetylglucosamine--N-acetylmuramyl-(pentapeptide) pyrophosphoryl-undecaprenol N-acetylglucosamine transferase: murG (GYM46_03680).
- UDP-glucose <=> D-Glucose 1-phosphate. UDP-glucose + H2O <=> UMP + D-Glucose 1-phosphate (R00287, EC 3.6.1.9). Catalysed by nucleoside triphosphate diphosphatase: mazG.
- Sucrose <=> D-Glucose + D-Fructose. Sucrose + H2O <=> D-Fructose + D-Glucose (R00801, EC 3.2.1.20). Catalysed by alpha-glucosidase: GYM46_03850, GYM46_03860.
- UDP-glucose <=> alpha,alpha'-Trehalose 6-phosphate. UDP-glucose + alpha-D-Glucose 6-phosphate <=> UDP + alpha,alpha'-Trehalose 6-phosphate (R02737, EC 2.4.1.15). Catalysed by trehalose 6-phosphate synthase: GYM46_08180.
- alpha,alpha'-Trehalose 6-phosphate <=> alpha,alpha-Trehalose. alpha,alpha'-Trehalose 6-phosphate + H2O <=> alpha,alpha-Trehalose + Orthophosphate (R02778, EC 3.1.3.12). Catalysed by trehalose 6-phosphate phosphatase: otsB (GYM46_08170).
- Cellobiose <=> D-Glucose. Cellobiose + H2O <=> 2 D-Glucose (R00306, EC 3.2.1.21). Catalysed by beta-glucosidase: GYM46_01325, GYM46_04380, GYM46_11985, GYM46_12250.
- Cellulose <=> Cellodextrin. Cellulose + H2O <=> Cellulose + Cellodextrin (R11307, EC 3.2.1.4). Catalysed by endoglucanase: GYM46_04920, GYM46_05340.
- Cellodextrin <=> Cellobiose. Cellodextrin + (n-2) H2O <=> (n-2) D-Glucose + Cellobiose (R02887, EC 3.2.1.21). Catalysed by beta-glucosidase: GYM46_01325, GYM46_04380, GYM46_11985, GYM46_12250.
- Cellodextrin <=> Cellobiose (R11308, EC 3.2.1.4). Catalysed by endoglucanase: GYM46_04920, GYM46_05340.
- beta-D-Glucoside <=> D-Glucose. beta-D-Glucoside + H2O <=> D-Glucose + ROH (R03527, EC 3.2.1.21). Catalysed by beta-glucosidase: GYM46_01325, GYM46_04380, GYM46_11985, GYM46_12250.
- O-Succinyl-L-homoserine <=> 2-Oxobutanoate. O-Succinyl-L-homoserine + H2O <=> 2-Oxobutanoate + Succinate + Ammonia (R00999, EC 2.5.1.48). Catalysed by cystathionine gamma-synthase: metB.
- O-Succinyl-L-homoserine <=> L-Homocysteine. O-Succinyl-L-homoserine + Hydrogen sulfide <=> L-Homocysteine + Succinate (R01288, EC 2.5.1.48). Catalysed by cystathionine gamma-synthase: metB.
- (Indol-3-yl)acetamide <=> Indole-3-acetate. (Indol-3-yl)acetamide + H2O <=> Indole-3-acetate + Ammonia (R03096, EC 3.5.1.4). Catalysed by amidase: GYM46_14490.
- Formylanthranilate <=> Anthranilate. Formylanthranilate + H2O <=> Formate + Anthranilate (R00988, EC 3.5.1.9). Catalysed by arylformamidase: GYM46_03705.
- 3-Hydroxyanthranilate <=> Cinnavalininate. 2 3-Hydroxyanthranilate + 4 Oxygen <=> Cinnavalininate + 2 Superoxide + 2 Hydrogen peroxide + 2 H+ (R02670, EC 1.11.1.21). Catalysed by catalase-peroxidase: katG.
- Nicotinate D-ribonucleotide <=> Nicotinate. Nicotinate D-ribonucleotide + Diphosphate + ADP + Orthophosphate <=> Nicotinate + 5-Phospho-alpha-D-ribose 1-diphosphate + ATP + H2O + H+ (R01724, EC 6.3.4.21). Catalysed by nicotinate phosphoribosyltransferase: GYM46_01450.
- Nicotinate <=> Nicotinamide. Nicotinamide + H2O <=> Nicotinate + Ammonia (R01268, EC 3.5.1.19). Catalysed by nicotinamidase/pyrazinamidase: GYM46_12805.
- Nicotinate D-ribonucleotide <=> Deamino-NAD+. Deamino-NAD+ + H2O <=> AMP + Nicotinate D-ribonucleotide (R03004, EC 3.6.1.22, 3.6.1.9). Catalysed by NAD+ diphosphatase: nudC (GYM46_10255); nucleoside triphosphate diphosphatase: mazG.
- Nicotinate D-ribonucleotide <=> Nicotinate D-ribonucleoside. Nicotinate D-ribonucleotide + H2O <=> Nicotinate D-ribonucleoside + Orthophosphate (R03346, EC 3.1.3.5). Catalysed by 5'/3'-nucleotidase: surE; 5'-nucleotidase / UDP-sugar diphosphatase: GYM46_10790.
- NAD+ <=> NADP+. ATP + NAD+ <=> ADP + NADP+ (R00104, EC 2.7.1.23). Catalysed by NAD+ kinase: GYM46_01560.
- NAD+ <=> Nicotinamide. NAD+ + Histone N6-acetyl-L-lysine + H2O <=> Nicotinamide + Histone-L-lysine + O-Acetyl-ADP-ribose + H+ (R10633, EC 2.3.1.286). Catalysed by NAD-dependent protein deacetylase/lipoamidase: GYM46_10960.
- NAD+ <=> Nicotinamide. NAD+ + Protein N6-acetyl-L-lysine + H2O <=> Nicotinamide + Protein lysine + O-Acetyl-ADP-ribose + H+ (R10634, EC 2.3.1.286). Catalysed by NAD-dependent protein deacetylase/lipoamidase: GYM46_10960.
- NAD+ <=> NADP+. NADPH + NAD+ + H+ <=> NADP+ + NADH + H+ (R13176, EC 7.1.1.1). Catalysed by proton-translocating NAD(P)+ transhydrogenase subunit alpha: GYM46_03015, GYM46_03020; proton-translocating NAD(P)+ transhydrogenase subunit beta: GYM46_03005.
- dGDP <=> dGTP. dGTP + Pyruvate <=> dGDP + Phosphoenolpyruvate (R01858, EC 2.7.1.40). Catalysed by pyruvate kinase: pyk.
- dGDP <=> dGMP. ATP + dGMP <=> ADP + dGDP (R02090, EC 2.7.4.8). Catalysed by guanylate kinase: gmk.
- dCDP <=> dCMP. ATP + dCMP <=> ADP + dCDP (R01665, EC 2.7.4.25). Catalysed by CMP/dCMP kinase: GYM46_10425.
- Links Enzyme N6-(lipoyl)lysine + 4-Methyl-2-oxopentanoate and [Dihydrolipoyllysine-residue (2-methylpropanoyl)transferase] S-(3-methylbutanoyl)dihydrolipoyllysine. 4-Methyl-2-oxopentanoate + Enzyme N6-(lipoyl)lysine <=> [Dihydrolipoyllysine-residue (2-methylpropanoyl)transferase] S-(3-methylbutanoyl)dihydrolipoyllysine + CO2 (R01702, EC 1.2.4.4). Catalysed by 2-oxoisovalerate dehydrogenase E1 component subunit alpha: GYM46_07205; 2-oxoisovalerate dehydrogenase E1 component subunit beta: GYM46_07200.
- L-Alanine <=> Pyruvate. L-Alanine + NAD+ + H2O <=> Pyruvate + Ammonia + NADH + H+ (R00396, EC 1.4.1.1). Catalysed by alanine dehydrogenase: ald (GYM46_09835).
- L-Alanine <=> D-Alanine (R00401, EC 5.1.1.1). Catalysed by alanine racemase: alr (GYM46_00250).
- 4-Guanidinobutanamide <=> 4-Guanidinobutanoate. 4-Guanidinobutanamide + H2O <=> 4-Guanidinobutanoate + Ammonia (R03180, EC 3.5.1.4). Catalysed by amidase: GYM46_14490.
- D-Arginine <=> 5-Guanidino-2-oxopentanoate. D-Arginine + 2-Oxo acid <=> 5-Guanidino-2-oxopentanoate + D-Amino acid (R02924, EC 2.6.1.21). Catalysed by D-alanine transaminase: GYM46_16440.
- Indole <=> L-Tryptophan. L-Serine + Indole <=> L-Tryptophan + H2O (R00674, EC 4.2.1.20). Catalysed by tryptophan synthase alpha chain: GYM46_05845; tryptophan synthase beta chain: trpB.
- Pyridoxal phosphate <=> Pyridoxamine phosphate. Pyridoxamine phosphate + H2O + Oxygen <=> Pyridoxal phosphate + Ammonia + Hydrogen peroxide (R00277, EC 1.4.3.5). Catalysed by pyridoxamine 5'-phosphate oxidase: pdxH.
- D-Gluconic acid <=> D-Glucono-1,5-lactone. D-Glucono-1,5-lactone + H2O <=> D-Gluconic acid (R01519, EC 3.1.1.17). Catalysed by gluconolactonase: GYM46_00585, GYM46_16595.
- D-Glucono-1,5-lactone <=> D-Glucose. D-Glucose + Ubiquinone <=> D-Glucono-1,5-lactone + Ubiquinol (R06620, EC 1.1.5.2). Catalysed by quinoprotein glucose dehydrogenase: GYM46_04400.
- O-Phospho-L-serine <=> L-Cysteine. O-Phospho-L-serine + Hydrogen sulfide <=> L-Cysteine + Orthophosphate (R07274, EC 2.5.1.47). Catalysed by cysteine synthase: GYM46_03405, cysK, GYM46_16305.
- Tryptamine <=> Indole-3-acetaldehyde. Tryptamine + H2O + Oxygen <=> Indole-3-acetaldehyde + Ammonia + Hydrogen peroxide (R02173, EC 1.4.3.4). Catalysed by monoamine oxidase: GYM46_10110.
- dTTP <=> dTMP. dTTP + H2O <=> dTMP + Diphosphate (R11323, EC 3.6.1.9, 3.6.1.-). Catalysed by nucleoside triphosphate diphosphatase: mazG; nucleoside triphosphate pyrophosphatase: maf, GYM46_07460.
- Thymidine <=> dTMP. dTMP + H2O <=> Thymidine + Orthophosphate (R01569, EC 3.1.3.5, 3.1.3.89). Catalysed by 5'/3'-nucleotidase: surE; 5'-nucleotidase: GYM46_00890; 5'-nucleotidase / UDP-sugar diphosphatase: GYM46_10790.
- 3-Hydroxypimeloyl-CoA <=> 3-Oxopimeloyl-CoA. 3-Hydroxypimeloyl-CoA + NAD+ <=> 3-Oxopimeloyl-CoA + NADH + H+ (R05305, EC 1.1.1.35). Catalysed by 3-hydroxyacyl-CoA dehydrogenase / enoyl-CoA hydratase / 3-hydroxybutyryl-CoA epimerase: GYM46_09645.
- 3-Oxopimeloyl-CoA <=> Glutaryl-CoA. 3-Oxopimeloyl-CoA + CoA <=> Glutaryl-CoA + Acetyl-CoA (R05586, EC 2.3.1.16). Catalysed by acetyl-CoA acyltransferase: GYM46_05695.
- Biotin <=> Biotinyl-5'-AMP. ATP + Biotin <=> Diphosphate + Biotinyl-5'-AMP (R01074, EC 6.3.4.15). Catalysed by BirA family transcriptional regulator, biotin operon repressor / biotin---[acetyl-CoA-carboxylase] ligase: GYM46_14710.
- Biotinyl-5'-AMP <=> Holo-[carboxylase]. Biotinyl-5'-AMP + Apo-[carboxylase] <=> AMP + Holo-[carboxylase] (R05145, EC 6.3.4.15). Catalysed by BirA family transcriptional regulator, biotin operon repressor / biotin---[acetyl-CoA-carboxylase] ligase: GYM46_14710.
- HCO3- <=> CO2. HCO3- + H+ <=> CO2 + H2O (R10092, EC 4.2.1.1). Catalysed by carbonic anhydrase: GYM46_03720, GYM46_14330.
- Starch <=> alpha-D-Glucose. Starch + H2O <=> D-Glucose + Starch (R01790, EC 3.2.1.3). Catalysed by glucoamylase: GYM46_03870.
- Maltose <=> D-Glucose. Maltose + H2O <=> 2 D-Glucose (R00028, EC 3.2.1.20). Catalysed by alpha-glucosidase: GYM46_03850, GYM46_03860.
- Tetrahydrobiopterin <=> 4a-Hydroxytetrahydrobiopterin. L-Phenylalanine + Tetrahydrobiopterin + Oxygen <=> L-Tyrosine + 4a-Hydroxytetrahydrobiopterin (R07211, EC 1.14.16.1). Catalysed by phenylalanine-4-hydroxylase: GYM46_02680.
- 4a-Hydroxytetrahydrobiopterin <=> Dihydrobiopterin. 4a-Hydroxytetrahydrobiopterin <=> Dihydrobiopterin + H2O (R04734, EC 4.2.1.96). Catalysed by 4a-hydroxytetrahydrobiopterin dehydratase: GYM46_06940.
- Tetrahydrobiopterin <=> 7,8-Dihydrobiopterin. Tetrahydrobiopterin + NADP+ <=> 7,8-Dihydrobiopterin + NADPH + H+ (R11765, EC 1.5.1.3). Catalysed by dihydrofolate reductase: GYM46_16210.
- Naringenin <=> Naringenin 7-O-beta-D-glucoside. Naringenin 7-O-beta-D-glucoside + H2O <=> Naringenin + beta-D-Glucose (R13081, EC 3.2.1.21). Catalysed by beta-glucosidase: GYM46_01325, GYM46_04380, GYM46_11985, GYM46_12250.
- Tyramine <=> 4-Hydroxyphenylacetaldehyde. Tyramine + H2O + Oxygen <=> 4-Hydroxyphenylacetaldehyde + Ammonia + Hydrogen peroxide (R02382, EC 1.4.3.4). Catalysed by monoamine oxidase: GYM46_10110.
- (S)-4-Hydroxymandelonitrile <=> Dhurrin. Dhurrin + H2O <=> (S)-4-Hydroxymandelonitrile + beta-D-Glucose (R10035, EC 3.2.1.21). Catalysed by beta-glucosidase: GYM46_01325, GYM46_04380, GYM46_11985, GYM46_12250.
- N-Acylsphingosine <=> Glucosylceramide. Glucosylceramide + H2O <=> D-Glucose + N-Acylsphingosine (R01498, EC 3.2.1.45). Catalysed by glucosylceramidase: GYM46_12240.
- Reduced FMN <=> Prenylated FMNH2. Dimethylallyl phosphate + Reduced FMN <=> Prenylated FMNH2 + Orthophosphate (R11225, EC 2.5.1.129). Catalysed by flavin prenyltransferase: GYM46_13240.
- S-(Hydroxymethyl)glutathione <=> S-Formylglutathione. S-(Hydroxymethyl)glutathione + NAD+ <=> S-Formylglutathione + NADH + H+ (R06983, EC 1.1.1.284). Catalysed by S-(hydroxymethyl)glutathione dehydrogenase / alcohol dehydrogenase: GYM46_10970.
- S-Formylglutathione <=> Formate. S-Formylglutathione + H2O <=> Formate + Glutathione (R00527, EC 3.1.2.12). Catalysed by S-formylglutathione hydrolase: fghA (GYM46_10980).
- Molybdoenzyme molybdenum cofactor <=> Guanylyl molybdenum cofactor. Molybdoenzyme molybdenum cofactor + GTP <=> Guanylyl molybdenum cofactor + Diphosphate (R11581, EC 2.7.7.77). Catalysed by molybdenum cofactor guanylyltransferase: GYM46_14325.
- Dopamine <=> 3,4-Dihydroxyphenylacetaldehyde. Dopamine + H2O + Oxygen <=> 3,4-Dihydroxyphenylacetaldehyde + Ammonia + Hydrogen peroxide (R04300, EC 1.4.3.4). Catalysed by monoamine oxidase: GYM46_10110.
- 3-Methoxytyramine <=> 3-Methoxy-4-hydroxyphenylacetaldehyde. 3-Methoxytyramine + H2O + Oxygen <=> 3-Methoxy-4-hydroxyphenylacetaldehyde + Hydrogen peroxide + Ammonia (R04890, EC 1.4.3.4). Catalysed by monoamine oxidase: GYM46_10110.
- Propanoate <=> Propanoyl-CoA. ATP + Propanoate + CoA <=> AMP + Diphosphate + Propanoyl-CoA (R00925, EC 6.2.1.1). Catalysed by acetyl-CoA synthetase: acs.
- myo-Inositol 4-phosphate <=> myo-Inositol. myo-Inositol 4-phosphate + H2O <=> myo-Inositol + Orthophosphate (R01186, EC 3.1.3.25). Catalysed by myo-inositol-1(or 4)-monophosphatase: GYM46_12915, GYM46_13295.
- Agmatine <=> N-Carbamoylputrescine. Agmatine + H2O <=> N-Carbamoylputrescine + Ammonia (R01416, EC 3.5.3.12). Catalysed by agmatine deiminase: aguA (GYM46_00420), GYM46_05675.
- N-Carbamoylputrescine <=> Putrescine. N-Carbamoylputrescine + H2O <=> Putrescine + CO2 + Ammonia (R01152, EC 3.5.1.53). Catalysed by N-carbamoylputrescine amidase: aguB (GYM46_05670).
- Agmatine <=> N1-[(S)-3-amino-3-carboxypropyl]agmatine. N1-[(S)-3-amino-3-carboxypropyl]agmatine + NADP+ + H2O <=> Agmatine + L-Aspartate 4-semialdehyde + NADPH + H+ (R13291, EC 1.5.1.55). Catalysed by carboxyaminopropylagmatine dehydrogenase: GYM46_02900.

Name of this pathway: Metabolic pathways - Brevundimonas mediterranea
KEGG pathway bmed01100
